# beta-Alanine metabolism - Anabaena sp. YBS01
KEGG pathway ann00410
Organism: Anabaena sp. YBS01 (Prokaryotes > Bacteria > Cyanobacteriota > Anabaena)
Projected from a reference pathway through KEGG orthologs, so not all of it need apply to this organism.
Only part of this genome's gene assignments is listed here.
Class: Metabolism > Metabolism of other amino acids

## Reactions
3-Aminopropanal => beta-Alanine. 3-Aminopropanal + NAD+ + H2O <=> beta-Alanine + NADH + H+ (R00904, EC 1.2.1.3). Catalysed by aldehyde dehydrogenase (NAD+): EH233_11150.
4-Aminobutyraldehyde => 4-Aminobutanoate. 4-Aminobutyraldehyde + NAD+ + H2O <=> 4-Aminobutanoate + NADH + H+ (R02549, EC 1.2.1.3). Catalysed by aldehyde dehydrogenase (NAD+): EH233_11150.
1,3-Diaminopropane => 3-Aminopropanal. 1,3-Diaminopropane + Oxygen + H2O <=> 3-Aminopropanal + Ammonia + Hydrogen peroxide (R03139, EC 1.4.3.21). Catalysed by primary-amine oxidase: EH233_11510.
